Glycerophospholipid metabolism - Flavobacterium psychrophilum 950106-1/1
KEGG pathway fpq00564
Organism: Flavobacterium psychrophilum 950106-1/1 (Prokaryotes > Bacteria > Bacteroidota > Flavobacterium)
Genes are placed on KEGG's reference pathway by orthology. The organism may not use every step.
Class: Metabolism > Lipid metabolism

Phosphatidylethanolamine (PE) biosynthesis, PA => PS => PE (module M00093, complete in this genome):
1) Phosphatidate => CDP-diacylglycerol. CTP + Phosphatidate <=> Diphosphate + CDP-diacylglycerol (R01799, EC 2.7.7.41). Catalysed by phosphatidate cytidylyltransferase: IB65_02960.
2) CDP-diacylglycerol => Phosphatidylserine. CDP-diacylglycerol + L-Serine <=> CMP + Phosphatidylserine (R01800, EC 2.7.8.8). Catalysed by CDP-diacylglycerol---serine O-phosphatidyltransferase: IB65_05825.
3) Phosphatidylserine => Phosphatidylethanolamine. Phosphatidylserine <=> Phosphatidylethanolamine + CO2 (R02055, EC 4.1.1.65). Catalysed by phosphatidylserine decarboxylase: IB65_02965.

Further reactions:
* 1,2-Diacyl-sn-glycerol => Phosphatidate. ATP + 1,2-Diacyl-sn-glycerol <=> ADP + Phosphatidate (R02240, EC 2.7.1.107). Catalysed by diacylglycerol kinase (ATP): IB65_07905.
* sn-Glycerol 3-phosphate <=> Glycerone phosphate. sn-Glycerol 3-phosphate + NAD+ <=> Glycerone phosphate + NADH + H+ (R00842, EC 1.1.1.94). Catalysed by glycerol-3-phosphate dehydrogenase (NAD(P)+): IB65_00635.
* 1-Acyl-sn-glycerol 3-phosphate => Phosphatidate. Phosphatidate + CoA <=> 1-Acyl-sn-glycerol 3-phosphate + Acyl-CoA (R02241, EC 2.3.1.51). Catalysed by 1-acyl-sn-glycerol-3-phosphate acyltransferase: IB65_00190, IB65_11335.
* sn-Glycerol 3-phosphate <=> Glycerone phosphate. sn-Glycerol 3-phosphate + NADP+ <=> Glycerone phosphate + NADPH + H+ (R00844, EC 1.1.1.94). Catalysed by glycerol-3-phosphate dehydrogenase (NAD(P)+): IB65_00635.

Modules complete in this genome:
* Phosphatidylethanolamine (PE) biosynthesis, PA => PS => PE (M00093)
